Pathway: Metabolic pathways - Streptomyces sp. WP-1 (part 1 of 5)
KEGG pathway strw01100
Organism: Streptomyces sp. WP-1 (Prokaryotes > Bacteria > Actinomycetota > Streptomyces)
Genes are placed on KEGG's reference pathway by orthology. The organism may not use every step.
Only part of this genome's gene assignments is listed here.
Class: Pathway map

[beta-Oxidation (module M00087, complete in this genome)]
Step 1: Palmitoyl-CoA <=> trans-Hexadec-2-enoyl-CoA. Palmitoyl-CoA + FAD <=> trans-Hexadec-2-enoyl-CoA + FADH2 (R01279, EC 1.3.3.6). Catalysed by acyl-CoA oxidase: QHG49_09875.
Step 2: trans-Hexadec-2-enoyl-CoA <=> (S)-3-Hydroxyhexadecanoyl-CoA. (S)-3-Hydroxyhexadecanoyl-CoA <=> trans-Hexadec-2-enoyl-CoA + H2O (R04738, EC 4.2.1.17). Catalysed by enoyl-CoA hydratase: QHG49_04875, QHG49_11375.
Step 3: (S)-3-Hydroxyhexadecanoyl-CoA <=> 3-Oxopalmitoyl-CoA. Reaction R04737.
Step 4: 3-Oxopalmitoyl-CoA <=> Tetradecanoyl-CoA + Acetyl-CoA. Reaction R03991.
Step 5: Tetradecanoyl-CoA <=> trans-Tetradec-2-enoyl-CoA. Tetradecanoyl-CoA + FAD <=> trans-Tetradec-2-enoyl-CoA + FADH2 (R03990, EC 1.3.3.6). Catalysed by acyl-CoA oxidase: QHG49_09875.
Step 6: trans-Tetradec-2-enoyl-CoA <=> (S)-3-Hydroxytetradecanoyl-CoA. (S)-3-Hydroxytetradecanoyl-CoA <=> trans-Tetradec-2-enoyl-CoA + H2O (R04740, EC 4.2.1.17). Catalysed by enoyl-CoA hydratase: QHG49_04875, QHG49_11375.
Step 7: (S)-3-Hydroxytetradecanoyl-CoA <=> 3-Oxotetradecanoyl-CoA. Reaction R04739.
Step 8: 3-Oxotetradecanoyl-CoA <=> Lauroyl-CoA + Acetyl-CoA. Reaction R03858.
Step 9: Lauroyl-CoA <=> 2-trans-Dodecenoyl-CoA. Lauroyl-CoA + FAD <=> 2-trans-Dodecenoyl-CoA + FADH2 (R03857, EC 1.3.3.6). Catalysed by acyl-CoA oxidase: QHG49_09875.
Step 10: 2-trans-Dodecenoyl-CoA <=> (S)-3-Hydroxydodecanoyl-CoA. (S)-3-Hydroxydodecanoyl-CoA <=> 2-trans-Dodecenoyl-CoA + H2O (R04170, EC 4.2.1.17). Catalysed by enoyl-CoA hydratase: QHG49_04875, QHG49_11375.
Step 11: (S)-3-Hydroxydodecanoyl-CoA <=> 3-Oxododecanoyl-CoA. Reaction R04741.
Step 12: 3-Oxododecanoyl-CoA <=> Decanoyl-CoA + Acetyl-CoA. Reaction R04742.
Step 13: Decanoyl-CoA <=> trans-Dec-2-enoyl-CoA. Decanoyl-CoA + FAD <=> trans-Dec-2-enoyl-CoA + FADH2 (R04754, EC 1.3.3.6). Catalysed by acyl-CoA oxidase: QHG49_09875.
Step 14: trans-Dec-2-enoyl-CoA <=> (S)-Hydroxydecanoyl-CoA. (S)-Hydroxydecanoyl-CoA <=> trans-Dec-2-enoyl-CoA + H2O (R04744, EC 4.2.1.17). Catalysed by enoyl-CoA hydratase: QHG49_04875, QHG49_11375.
Step 15: (S)-Hydroxydecanoyl-CoA <=> 3-Oxodecanoyl-CoA. Reaction R04743.
Step 16: 3-Oxodecanoyl-CoA <=> Octanoyl-CoA + Acetyl-CoA. Reaction R03778.
Step 17: Octanoyl-CoA <=> trans-Oct-2-enoyl-CoA. Octanoyl-CoA + FAD <=> trans-Oct-2-enoyl-CoA + FADH2 (R03777, EC 1.3.3.6). Catalysed by acyl-CoA oxidase: QHG49_09875.
Step 18: trans-Oct-2-enoyl-CoA <=> (S)-3-Hydroxyoctanoyl-CoA. (S)-3-Hydroxyoctanoyl-CoA <=> trans-Oct-2-enoyl-CoA + H2O (R04746, EC 4.2.1.17). Catalysed by enoyl-CoA hydratase: QHG49_04875, QHG49_11375.
Step 19: (S)-3-Hydroxyoctanoyl-CoA <=> 3-Oxooctanoyl-CoA. Reaction R04745.
Step 20: 3-Oxooctanoyl-CoA <=> Hexanoyl-CoA + Acetyl-CoA. Reaction R04747.
Step 21: Hexanoyl-CoA <=> trans-Hex-2-enoyl-CoA. Hexanoyl-CoA + FAD <=> trans-Hex-2-enoyl-CoA + FADH2 (R04751, EC 1.3.3.6). Catalysed by acyl-CoA oxidase: QHG49_09875.
Step 22: trans-Hex-2-enoyl-CoA <=> (S)-Hydroxyhexanoyl-CoA. (S)-Hydroxyhexanoyl-CoA <=> trans-Hex-2-enoyl-CoA + H2O (R04749, EC 4.2.1.17). Catalysed by enoyl-CoA hydratase: QHG49_04875, QHG49_11375.
Step 23: (S)-Hydroxyhexanoyl-CoA <=> 3-Oxohexanoyl-CoA. Reaction R04748.
Step 24: 3-Oxohexanoyl-CoA <=> Butanoyl-CoA + Acetyl-CoA. Acetyl-CoA + Butanoyl-CoA <=> CoA + 3-Oxohexanoyl-CoA (R01177, EC 2.3.1.9). Catalysed by acetyl-CoA C-acetyltransferase: QHG49_11655.
Step 25: Butanoyl-CoA <=> Crotonoyl-CoA. Butanoyl-CoA + FAD <=> FADH2 + Crotonoyl-CoA (R01175, EC 1.3.3.6). Catalysed by acyl-CoA oxidase: QHG49_09875.
Step 26: Crotonoyl-CoA <=> (S)-3-Hydroxybutanoyl-CoA. (S)-3-Hydroxybutanoyl-CoA <=> Crotonoyl-CoA + H2O (R03026, EC 4.2.1.17). Catalysed by enoyl-CoA hydratase: QHG49_04875, QHG49_11375.
Step 27: (S)-3-Hydroxybutanoyl-CoA <=> Acetoacetyl-CoA. Reaction R01975.
Step 28: Acetoacetyl-CoA <=> Acetyl-CoA. 2 Acetyl-CoA <=> CoA + Acetoacetyl-CoA (R00238, EC 2.3.1.9). Catalysed by acetyl-CoA C-acetyltransferase: QHG49_11655.

[Pentose phosphate pathway (Pentose phosphate cycle) (module M00004, complete in this genome)]
Step 1: beta-D-Glucose 6-phosphate <=> D-Glucono-1,5-lactone 6-phosphate. beta-D-Glucose 6-phosphate + NADP+ <=> D-Glucono-1,5-lactone 6-phosphate + NADPH + H+ (R02736, EC 1.1.1.363, 1.1.1.49). Catalysed by glucose-6-phosphate 1-dehydrogenase: zwf (QHG49_06375), zwf (QHG49_26565). Alternatively: beta-D-Glucose 6-phosphate + NAD+ <=> D-Glucono-1,5-lactone 6-phosphate + NADH + H+ (R10907, EC 1.1.1.363). Catalysed by glucose-6-phosphate 1-dehydrogenase: zwf.
Step 2: D-Glucono-1,5-lactone 6-phosphate <=> 6-Phospho-D-gluconate. D-Glucono-1,5-lactone 6-phosphate + H2O <=> 6-Phospho-D-gluconate (R02035, EC 3.1.1.31). Catalysed by 6-phosphogluconolactonase: pgl (QHG49_26555).
Step 3: 6-Phospho-D-gluconate <=> D-Ribulose 5-phosphate. 6-Phospho-D-gluconate + NADP+ <=> D-Ribulose 5-phosphate + CO2 + NADPH + H+ (R01528, EC 1.1.1.44). Catalysed by 6-phosphogluconate dehydrogenase: gndA (QHG49_04515), gnd (QHG49_06390), gnd (QHG49_17615). Alternatively: 6-Phospho-D-gluconate + NAD+ <=> D-Ribulose 5-phosphate + CO2 + NADH + H+ (R10221, EC 1.1.1.343). Catalysed by 6-phosphogluconate dehydrogenase: gndA, gnd.
Step 4: D-Ribulose 5-phosphate <=> D-Xylulose 5-phosphate (R01529, EC 5.1.3.1). Catalysed by ribulose-phosphate 3-epimerase: rpe (QHG49_28865).
Step 5: From the product of step 3: D-Ribulose 5-phosphate <=> D-Ribose 5-phosphate. D-Ribose 5-phosphate <=> D-Ribulose 5-phosphate (R01056, EC 5.3.1.6). Catalysed by ribose 5-phosphate isomerase B: QHG49_23110.
Step 6: D-Ribose 5-phosphate + D-Xylulose 5-phosphate <=> Sedoheptulose 7-phosphate + D-Glyceraldehyde 3-phosphate. Sedoheptulose 7-phosphate + D-Glyceraldehyde 3-phosphate <=> D-Ribose 5-phosphate + D-Xylulose 5-phosphate (R01641, EC 2.2.1.1). Catalysed by transketolase: tkt (QHG49_06365).
Step 7: Sedoheptulose 7-phosphate + D-Glyceraldehyde 3-phosphate <=> D-Erythrose 4-phosphate + D-Fructose 6-phosphate (R08575, EC 2.2.1.2). Catalysed by transaldolase: tal (QHG49_06370), tal (QHG49_26570).
Step 8: D-Erythrose 4-phosphate + D-Xylulose 5-phosphate <=> D-Fructose 6-phosphate + D-Glyceraldehyde 3-phosphate. D-Fructose 6-phosphate + D-Glyceraldehyde 3-phosphate <=> D-Erythrose 4-phosphate + D-Xylulose 5-phosphate (R01067, EC 2.2.1.1). Catalysed by transketolase: tkt.
Step 9: D-Fructose 6-phosphate <=> alpha-D-Glucose 6-phosphate. alpha-D-Glucose 6-phosphate <=> D-Fructose 6-phosphate (R13199, EC 5.3.1.9). Catalysed by glucose-6-phosphate isomerase: pgi (QHG49_06385), pgi (QHG49_26545).
Step 10: alpha-D-Glucose 6-phosphate <=> beta-D-Glucose 6-phosphate (R02739, EC 5.3.1.9). Catalysed by glucose-6-phosphate isomerase: pgi.

[Valine/isoleucine biosynthesis, pyruvate => valine / 2-oxobutanoate => isoleucine (module M00019, complete in this genome)]
Step 1: Pyruvate <=> (S)-2-Acetolactate. (S)-2-Acetolactate + CO2 <=> 2 Pyruvate (R00226, EC 2.2.1.6). Catalysed by acetolactate synthase I/II/III large subunit: QHG49_22385; acetolactate synthase I/III small subunit: ilvN (QHG49_11085).
Step 2: (S)-2-Acetolactate <=> 3-Hydroxy-3-methyl-2-oxobutanoic acid (R05071, EC 1.1.1.86). Catalysed by ketol-acid reductoisomerase: ilvC (QHG49_11080).
Step 3: 3-Hydroxy-3-methyl-2-oxobutanoic acid => (R)-2,3-Dihydroxy-3-methylbutanoate. (R)-2,3-Dihydroxy-3-methylbutanoate + NADP+ <=> 3-Hydroxy-3-methyl-2-oxobutanoic acid + NADPH + H+ (R04440, EC 1.1.1.86). Catalysed by ketol-acid reductoisomerase: ilvC.
- Alternative to steps 2-3: (S)-2-Acetolactate => (R)-2,3-Dihydroxy-3-methylbutanoate. (R)-2,3-Dihydroxy-3-methylbutanoate + NADP+ <=> (S)-2-Acetolactate + NADPH + H+ (R04439, EC 1.1.1.86). Catalysed by ketol-acid reductoisomerase: ilvC.
Step 4: (R)-2,3-Dihydroxy-3-methylbutanoate <=> 3-Methyl-2-oxobutanoic acid. (R)-2,3-Dihydroxy-3-methylbutanoate <=> 3-Methyl-2-oxobutanoic acid + H2O (R04441, EC 4.2.1.9). Catalysed by dihydroxy-acid dehydratase: ilvD (QHG49_15785).
Step 5: 3-Methyl-2-oxobutanoic acid <=> L-Valine. L-Valine + 2-Oxoglutarate <=> 3-Methyl-2-oxobutanoic acid + L-Glutamate (R01214, EC 2.6.1.42). Catalysed by branched-chain amino acid aminotransferase: QHG49_11035.
Step 6: New starting compound: 2-Oxobutanoate <=> (S)-2-Aceto-2-hydroxybutanoate. Pyruvate + 2-Oxobutanoate <=> (S)-2-Aceto-2-hydroxybutanoate + CO2 (R08648, EC 2.2.1.6). Catalysed by acetolactate synthase I/II/III large subunit: QHG49_22385; acetolactate synthase I/III small subunit: ilvN.
Step 7: (S)-2-Aceto-2-hydroxybutanoate <=> (R)-3-Hydroxy-3-methyl-2-oxopentanoate (R05069, EC 1.1.1.86). Catalysed by ketol-acid reductoisomerase: ilvC.
Step 8: (R)-3-Hydroxy-3-methyl-2-oxopentanoate => (R)-2,3-Dihydroxy-3-methylpentanoate. (R)-2,3-Dihydroxy-3-methylpentanoate + NADP+ <=> (R)-3-Hydroxy-3-methyl-2-oxopentanoate + NADPH + H+ (R05068, EC 1.1.1.86). Catalysed by ketol-acid reductoisomerase: ilvC.
Step 9: (R)-2,3-Dihydroxy-3-methylpentanoate <=> (S)-3-Methyl-2-oxopentanoic acid. (R)-2,3-Dihydroxy-3-methylpentanoate <=> (S)-3-Methyl-2-oxopentanoic acid + H2O (R05070, EC 4.2.1.9). Catalysed by dihydroxy-acid dehydratase: ilvD.
Step 10: (S)-3-Methyl-2-oxopentanoic acid <=> L-Isoleucine. L-Isoleucine + 2-Oxoglutarate <=> (S)-3-Methyl-2-oxopentanoic acid + L-Glutamate (R02199, EC 2.6.1.42). Catalysed by branched-chain amino acid aminotransferase: QHG49_11035.

[De novo purine biosynthesis, PRPP + glutamine => IMP (module M00048, complete in this genome)]
Step 1: 5-Phospho-alpha-D-ribose 1-diphosphate + L-Glutamine <=> 5-Phosphoribosylamine. 5-Phosphoribosylamine + Diphosphate + L-Glutamate <=> L-Glutamine + 5-Phospho-alpha-D-ribose 1-diphosphate + H2O (R01072, EC 2.4.2.14). Catalysed by amidophosphoribosyltransferase: purF (QHG49_18455).
Step 2: 5-Phosphoribosylamine <=> 5'-Phosphoribosylglycinamide. ATP + 5-Phosphoribosylamine + Glycine <=> ADP + Orthophosphate + 5'-Phosphoribosylglycinamide (R04144, EC 6.3.4.13). Catalysed by phosphoribosylamine---glycine ligase: purD (QHG49_18370).
Step 3: 5'-Phosphoribosylglycinamide <=> 5'-Phosphoribosyl-N-formylglycinamide. 10-Formyltetrahydrofolate + 5'-Phosphoribosylglycinamide <=> Tetrahydrofolate + 5'-Phosphoribosyl-N-formylglycinamide (R04325, EC 2.1.2.2). Catalysed by phosphoribosylglycinamide formyltransferase 1: purN (QHG49_14130).
Step 4: 5'-Phosphoribosyl-N-formylglycinamide <=> 2-(Formamido)-N1-(5'-phosphoribosyl)acetamidine. ATP + 5'-Phosphoribosyl-N-formylglycinamide + L-Glutamine + H2O <=> ADP + Orthophosphate + 2-(Formamido)-N1-(5'-phosphoribosyl)acetamidine + L-Glutamate (R04463, EC 6.3.5.3). Catalysed by phosphoribosylformylglycinamidine synthase subunit PurS: purS (QHG49_18430); phosphoribosylformylglycinamidine synthase subunit PurQ / glutaminase: purQ (QHG49_18435); phosphoribosylformylglycinamidine synthase subunit PurL: purL (QHG49_18440).
Step 5: 2-(Formamido)-N1-(5'-phosphoribosyl)acetamidine <=> Aminoimidazole ribotide. ATP + 2-(Formamido)-N1-(5'-phosphoribosyl)acetamidine <=> ADP + Orthophosphate + Aminoimidazole ribotide (R04208, EC 6.3.3.1). Catalysed by phosphoribosylformylglycinamidine cyclo-ligase: purM (QHG49_18460).
Step 6: Aminoimidazole ribotide <=> 5-Carboxyamino-1-(5-phospho-D-ribosyl)imidazole. Reaction R07404.
Step 7: 5-Carboxyamino-1-(5-phospho-D-ribosyl)imidazole <=> 1-(5-Phospho-D-ribosyl)-5-amino-4-imidazolecarboxylate (R07405, EC 5.4.99.18). Catalysed by 5-(carboxyamino)imidazole ribonucleotide mutase: purE (QHG49_21140).
Step 8: 1-(5-Phospho-D-ribosyl)-5-amino-4-imidazolecarboxylate <=> 1-(5'-Phosphoribosyl)-5-amino-4-(N-succinocarboxamide)-imidazole. Reaction R04591.
Step 9: 1-(5'-Phosphoribosyl)-5-amino-4-(N-succinocarboxamide)-imidazole <=> 1-(5'-Phosphoribosyl)-5-amino-4-imidazolecarboxamide. 1-(5'-Phosphoribosyl)-5-amino-4-(N-succinocarboxamide)-imidazole <=> Fumarate + 1-(5'-Phosphoribosyl)-5-amino-4-imidazolecarboxamide (R04559, EC 4.3.2.2). Catalysed by adenylosuccinate lyase: purB (QHG49_29875).
Step 10: 1-(5'-Phosphoribosyl)-5-amino-4-imidazolecarboxamide <=> 1-(5'-Phosphoribosyl)-5-formamido-4-imidazolecarboxamide. 10-Formyltetrahydrofolate + 1-(5'-Phosphoribosyl)-5-amino-4-imidazolecarboxamide <=> Tetrahydrofolate + 1-(5'-Phosphoribosyl)-5-formamido-4-imidazolecarboxamide (R04560, EC 2.1.2.3). Catalysed by phosphoribosylaminoimidazolecarboxamide formyltransferase / IMP cyclohydrolase: purH (QHG49_14125).
Step 11: 1-(5'-Phosphoribosyl)-5-formamido-4-imidazolecarboxamide <=> IMP. IMP + H2O <=> 1-(5'-Phosphoribosyl)-5-formamido-4-imidazolecarboxamide (R01127, EC 3.5.4.10). Catalysed by phosphoribosylaminoimidazolecarboxamide formyltransferase / IMP cyclohydrolase: purH.

[Lysine biosynthesis, succinyl-DAP pathway, aspartate => lysine (module M00016, complete in this genome)]
Step 1: L-Aspartate <=> 4-Phospho-L-aspartate. ATP + L-Aspartate <=> ADP + 4-Phospho-L-aspartate (R00480, EC 2.7.2.4). Catalysed by aspartate kinase: QHG49_16475.
Step 2: 4-Phospho-L-aspartate <=> L-Aspartate 4-semialdehyde. L-Aspartate 4-semialdehyde + Orthophosphate + NADP+ <=> 4-Phospho-L-aspartate + NADPH + H+ (R02291, EC 1.2.1.11). Catalysed by aspartate-semialdehyde dehydrogenase: QHG49_16470, QHG49_23000.
Step 3: L-Aspartate 4-semialdehyde <=> (2S,4S)-4-Hydroxy-2,3,4,5-tetrahydrodipicolinate. Reaction R10147.
Step 4: (2S,4S)-4-Hydroxy-2,3,4,5-tetrahydrodipicolinate <=> 2,3,4,5-Tetrahydrodipicolinate. 2,3,4,5-Tetrahydrodipicolinate + NAD+ + H2O <=> (2S,4S)-4-Hydroxy-2,3,4,5-tetrahydrodipicolinate + NADH + H+ (R04198, EC 1.17.1.8). Catalysed by 4-hydroxy-tetrahydrodipicolinate reductase: dapB (QHG49_10045). Alternatively: 2,3,4,5-Tetrahydrodipicolinate + NADP+ + H2O <=> (2S,4S)-4-Hydroxy-2,3,4,5-tetrahydrodipicolinate + NADPH + H+ (R04199, EC 1.17.1.8). Catalysed by 4-hydroxy-tetrahydrodipicolinate reductase: dapB.
Step 5: 2,3,4,5-Tetrahydrodipicolinate <=> N-Succinyl-2-L-amino-6-oxoheptanedioate. Succinyl-CoA + 2,3,4,5-Tetrahydrodipicolinate + H2O <=> CoA + N-Succinyl-2-L-amino-6-oxoheptanedioate (R04365, EC 2.3.1.117). Catalysed by 2,3,4,5-tetrahydropyridine-2,6-dicarboxylate N-succinyltransferase: dapD (QHG49_26660).
Step 6: N-Succinyl-2-L-amino-6-oxoheptanedioate <=> N-Succinyl-LL-2,6-diaminoheptanedioate. N-Succinyl-LL-2,6-diaminoheptanedioate + 2-Oxoglutarate <=> N-Succinyl-2-L-amino-6-oxoheptanedioate + L-Glutamate (R04475, EC 2.6.1.17). Catalysed by N-succinyldiaminopimelate aminotransferase: QHG49_16620.
Step 7: N-Succinyl-LL-2,6-diaminoheptanedioate <=> LL-2,6-Diaminoheptanedioate. N-Succinyl-LL-2,6-diaminoheptanedioate + H2O <=> Succinate + LL-2,6-Diaminoheptanedioate (R02734, EC 3.5.1.18). Catalysed by succinyl-diaminopimelate desuccinylase: dapE (QHG49_12925).
Step 8: LL-2,6-Diaminoheptanedioate <=> meso-2,6-Diaminoheptanedioate (R02735, EC 5.1.1.7). Catalysed by diaminopimelate epimerase: dapF (QHG49_09740).
Step 9: meso-2,6-Diaminoheptanedioate <=> L-Lysine. meso-2,6-Diaminoheptanedioate <=> L-Lysine + CO2 (R00451, EC 4.1.1.20). Catalysed by diaminopimelate decarboxylase: lysA (QHG49_11870).

[Glycolysis (Embden-Meyerhof pathway), glucose => pyruvate (module M00001, complete in this genome)]
Step 1: alpha-D-Glucose <=> alpha-D-Glucose 6-phosphate. ATP + alpha-D-Glucose <=> ADP + alpha-D-Glucose 6-phosphate (R01786, EC 2.7.1.2). Catalysed by glucokinase: QHG49_30880. Alternatively: Polyphosphate + alpha-D-Glucose <=> Polyphosphate + alpha-D-Glucose 6-phosphate (R02189, EC 2.7.1.63). Catalysed by polyphosphate glucokinase: QHG49_13160.
Step 2: alpha-D-Glucose 6-phosphate <=> D-Fructose 6-phosphate. Reaction R13199 (pgi), as in step 9 of module M00004.
Step 3: D-Fructose 6-phosphate <=> D-Fructose 1,6-bisphosphate. ATP + D-Fructose 6-phosphate <=> ADP + D-Fructose 1,6-bisphosphate (R00756, EC 2.7.1.11). Catalysed by ATP-dependent phosphofructokinase / diphosphate-dependent phosphofructokinase: QHG49_11545.
Step 4: D-Fructose 1,6-bisphosphate <=> Glycerone phosphate + D-Glyceraldehyde 3-phosphate. Reaction R01068.
Step 5: Glycerone phosphate <=> D-Glyceraldehyde 3-phosphate. D-Glyceraldehyde 3-phosphate <=> Glycerone phosphate (R01015, EC 5.3.1.1). Catalysed by triosephosphate isomerase (TIM): tpiA (QHG49_26525).
Step 6: D-Glyceraldehyde 3-phosphate <=> 3-Phospho-D-glyceroyl phosphate. Reaction R01061 or R01063.
Step 7: 3-Phospho-D-glyceroyl phosphate <=> 3-Phospho-D-glycerate. Reaction R01512.
Step 8: 3-Phospho-D-glycerate <=> 2-Phospho-D-glycerate. 2-Phospho-D-glycerate <=> 3-Phospho-D-glycerate (R01518, EC 5.4.2.11). Catalysed by 2,3-bisphosphoglycerate-dependent phosphoglycerate mutase: QHG49_19125.
Step 9: 2-Phospho-D-glycerate <=> Phosphoenolpyruvate. 2-Phospho-D-glycerate <=> Phosphoenolpyruvate + H2O (R00658, EC 4.2.1.11). Catalysed by enolase 1/2/3: eno (QHG49_03835), eno (QHG49_20800).
Step 10: Phosphoenolpyruvate <=> Pyruvate. ATP + Pyruvate <=> ADP + Phosphoenolpyruvate (R00200, EC 2.7.1.40). Catalysed by pyruvate kinase: pyk (QHG49_11560), pyk (QHG49_26175).

[Histidine biosynthesis, PRPP => histidine (module M00026, complete in this genome)]
Step 1: 5-Phospho-alpha-D-ribose 1-diphosphate <=> 1-(5-Phospho-D-ribosyl)-ATP. 1-(5-Phospho-D-ribosyl)-ATP + Diphosphate <=> ATP + 5-Phospho-alpha-D-ribose 1-diphosphate (R01071, EC 2.4.2.17). Catalysed by ATP phosphoribosyltransferase: hisG (QHG49_29030).
Step 2: 1-(5-Phospho-D-ribosyl)-ATP <=> Phosphoribosyl-AMP. Reaction R04035.
Step 3: Phosphoribosyl-AMP <=> 5-(5-Phospho-D-ribosylaminoformimino)-1-(5-phosphoribosyl)-imidazole-4-carboxamide. Phosphoribosyl-AMP + H2O <=> 5-(5-Phospho-D-ribosylaminoformimino)-1-(5-phosphoribosyl)-imidazole-4-carboxamide (R04037, EC 3.5.4.19). Catalysed by phosphoribosyl-AMP cyclohydrolase: hisI (QHG49_25960).
Step 4: 5-(5-Phospho-D-ribosylaminoformimino)-1-(5-phosphoribosyl)-imidazole-4-carboxamide <=> N-(5'-Phospho-D-1'-ribulosylformimino)-5-amino-1-(5''-phospho-D-ribosyl)-4-imidazolecarboxamide. Reaction R04640.
Step 5: N-(5'-Phospho-D-1'-ribulosylformimino)-5-amino-1-(5''-phospho-D-ribosyl)-4-imidazolecarboxamide <=> D-erythro-1-(Imidazol-4-yl)glycerol 3-phosphate. N-(5'-Phospho-D-1'-ribulosylformimino)-5-amino-1-(5''-phospho-D-ribosyl)-4-imidazolecarboxamide + L-Glutamine <=> D-erythro-1-(Imidazol-4-yl)glycerol 3-phosphate + 1-(5'-Phosphoribosyl)-5-amino-4-imidazolecarboxamide + L-Glutamate (R04558, EC 4.3.2.10). Catalysed by imidazole glycerol-phosphate synthase subunit HisF: hisF (QHG49_25935); imidazole glycerol-phosphate synthase subunit HisH: hisH (QHG49_25920).
Step 6: D-erythro-1-(Imidazol-4-yl)glycerol 3-phosphate <=> 3-(Imidazol-4-yl)-2-oxopropyl phosphate. D-erythro-1-(Imidazol-4-yl)glycerol 3-phosphate <=> 3-(Imidazol-4-yl)-2-oxopropyl phosphate + H2O (R03457, EC 4.2.1.19). Catalysed by imidazoleglycerol-phosphate dehydratase: hisB (QHG49_25910).
Step 7: 3-(Imidazol-4-yl)-2-oxopropyl phosphate <=> L-Histidinol phosphate. Reaction R03243.
Step 8: L-Histidinol phosphate <=> L-Histidinol. L-Histidinol phosphate + H2O <=> L-Histidinol + Orthophosphate (R03013, EC 3.1.3.15). Catalysed by histidinol-phosphatase: hisN (QHG49_12530).
Step 9: L-Histidinol <=> L-Histidinal. L-Histidinol + NAD+ <=> L-Histidinal + NADH + H+ (R03012, EC 1.1.1.23). Catalysed by histidinol dehydrogenase: hisD (QHG49_25900).
Step 10: L-Histidinal <=> L-Histidine. L-Histidinal + H2O + NAD+ <=> L-Histidine + NADH + H+ (R01163, EC 1.1.1.23). Catalysed by histidinol dehydrogenase: hisD.

[Citrate cycle, first carbon oxidation, oxaloacetate => 2-oxoglutarate (module M00010, complete in this genome)]
Step 1: Oxaloacetate + Acetyl-CoA <=> Citrate. Citrate + CoA <=> Acetyl-CoA + H2O + Oxaloacetate (R00351, EC 2.3.3.1). Catalysed by citrate synthase: QHG49_09515, QHG49_33020, QHG49_33045.
Step 2: Citrate <=> Isocitrate. Citrate <=> cis-Aconitate + H2O (R01325, EC 4.2.1.3). Catalysed by aconitate hydratase A / 2-methylisocitrate dehydratase: acnA (QHG49_08505). Then: Isocitrate <=> cis-Aconitate + H2O (R01900, EC 4.2.1.3). Catalysed by aconitate hydratase A / 2-methylisocitrate dehydratase: acnA. Alternatively: Citrate <=> Isocitrate (R01324, EC 4.2.1.3). Catalysed by aconitate hydratase A / 2-methylisocitrate dehydratase: acnA.
Step 3: Isocitrate <=> 2-Oxoglutarate. Isocitrate + NADP+ <=> Oxalosuccinate + NADPH + H+ (R01899, EC 1.1.1.42). Catalysed by isocitrate dehydrogenase: QHG49_05035. Then: Oxalosuccinate <=> 2-Oxoglutarate + CO2 (R00268, EC 1.1.1.42). Catalysed by isocitrate dehydrogenase: QHG49_05035. Alternatively: Isocitrate + NADP+ <=> 2-Oxoglutarate + CO2 + NADPH + H+ (R00267, EC 1.1.1.42). Catalysed by isocitrate dehydrogenase: QHG49_05035.

[C5 isoprenoid biosynthesis, non-mevalonate pathway (module M00096, complete in this genome)]
Step 1: D-Glyceraldehyde 3-phosphate + Pyruvate <=> 1-Deoxy-D-xylulose 5-phosphate. Pyruvate + D-Glyceraldehyde 3-phosphate <=> 1-Deoxy-D-xylulose 5-phosphate + CO2 (R05636, EC 2.2.1.7). Catalysed by 1-deoxy-D-xylulose-5-phosphate synthase: dxs (QHG49_05990), dxs (QHG49_08425).
Step 2: 1-Deoxy-D-xylulose 5-phosphate <=> 2-C-Methyl-D-erythritol 4-phosphate. 2-C-Methyl-D-erythritol 4-phosphate + NADP+ <=> 1-Deoxy-D-xylulose 5-phosphate + NADPH + H+ (R05688, EC 1.1.1.267). Catalysed by 1-deoxy-D-xylulose-5-phosphate reductoisomerase: dxr (QHG49_10255).
Step 3: 2-C-Methyl-D-erythritol 4-phosphate <=> 4-(Cytidine 5'-diphospho)-2-C-methyl-D-erythritol. 2-C-Methyl-D-erythritol 4-phosphate + CTP <=> 4-(Cytidine 5'-diphospho)-2-C-methyl-D-erythritol + Diphosphate (R05633, EC 2.7.7.60). Catalysed by 2-C-methyl-D-erythritol 4-phosphate cytidylyltransferase: ispD (QHG49_19225).
Step 4: 4-(Cytidine 5'-diphospho)-2-C-methyl-D-erythritol <=> 2-Phospho-4-(cytidine 5'-diphospho)-2-C-methyl-D-erythritol. Reaction R05634.
Step 5: 2-Phospho-4-(cytidine 5'-diphospho)-2-C-methyl-D-erythritol <=> 2-C-Methyl-D-erythritol 2,4-cyclodiphosphate. 2-Phospho-4-(cytidine 5'-diphospho)-2-C-methyl-D-erythritol <=> 2-C-Methyl-D-erythritol 2,4-cyclodiphosphate + CMP (R05637, EC 4.6.1.12). Catalysed by 2-C-methyl-D-erythritol 2,4-cyclodiphosphate synthase: ispF (QHG49_19230).
Step 6: 2-C-Methyl-D-erythritol 2,4-cyclodiphosphate <=> 1-Hydroxy-2-methyl-2-butenyl 4-diphosphate. 2-C-Methyl-D-erythritol 2,4-cyclodiphosphate + 2 Reduced ferredoxin <=> 1-Hydroxy-2-methyl-2-butenyl 4-diphosphate + H2O + 2 Oxidized ferredoxin (R08689, EC 1.17.7.1). Catalysed by (E)-4-hydroxy-3-methylbut-2-enyl-diphosphate synthase: ispG (QHG49_05995), ispG (QHG49_10245). Alternatively: 1-Hydroxy-2-methyl-2-butenyl 4-diphosphate + H2O + Oxidized flavodoxin <=> 2-C-Methyl-D-erythritol 2,4-cyclodiphosphate + Reduced flavodoxin (R10859, EC 1.17.7.3). Catalysed by (E)-4-hydroxy-3-methylbut-2-enyl-diphosphate synthase: ispG.
Step 7: 1-Hydroxy-2-methyl-2-butenyl 4-diphosphate <=> Isopentenyl diphosphate. Reaction R05884.
Step 8: Isopentenyl diphosphate <=> Dimethylallyl diphosphate (R01123, EC 5.3.3.2). Catalysed by isopentenyl-diphosphate Delta-isomerase: idi (QHG49_06080).

[Gluconeogenesis, oxaloacetate => fructose-6P (module M00003, complete in this genome)]
Step 1: Oxaloacetate <=> Phosphoenolpyruvate. GTP + Oxaloacetate <=> GDP + Phosphoenolpyruvate + CO2 (R00431, EC 4.1.1.32). Catalysed by phosphoenolpyruvate carboxykinase (GTP): QHG49_13450. Alternatively: ITP + Oxaloacetate <=> IDP + Phosphoenolpyruvate + CO2 (R00726, EC 4.1.1.32). Catalysed by phosphoenolpyruvate carboxykinase (GTP): QHG49_13450.
Step 2: Phosphoenolpyruvate <=> 2-Phospho-D-glycerate. Reaction R00658 (eno), as in step 9 of module M00001.
Step 3: 2-Phospho-D-glycerate <=> 3-Phospho-D-glycerate. Reaction R01518 (QHG49_19125), as in step 8 of module M00001.
Step 4: 3-Phospho-D-glycerate <=> 3-Phospho-D-glyceroyl phosphate. Reaction R01512.
Step 5: 3-Phospho-D-glyceroyl phosphate <=> D-Glyceraldehyde 3-phosphate. Reaction R01061 or R01063.
Step 6: D-Glyceraldehyde 3-phosphate <=> Glycerone phosphate. Reaction R01015 (tpiA), as in step 5 of module M00001.
Step 7: Glycerone phosphate + D-Glyceraldehyde 3-phosphate <=> D-Fructose 1,6-bisphosphate. Reaction R01068.
Step 8: D-Fructose 1,6-bisphosphate <=> D-Fructose 6-phosphate. D-Fructose 1,6-bisphosphate + H2O <=> D-Fructose 6-phosphate + Orthophosphate (R00762, EC 3.1.3.11). Catalysed by fructose-1,6-bisphosphatase II: glpX (QHG49_13190).

[Glyoxylate cycle (module M00012, complete in this genome)]
Step 1: Acetyl-CoA + Oxaloacetate <=> Citrate. Reaction R00351 (QHG49_09515, QHG49_33020, QHG49_33045), as in step 1 of module M00010.
Step 2: Citrate <=> cis-Aconitate. Reaction R01325 (acnA), as in step 2 of module M00010.
Step 3: cis-Aconitate <=> Isocitrate. Reaction R01900 (acnA), as in step 2 of module M00010.
Step 4: Isocitrate <=> Glyoxylate. Isocitrate <=> Succinate + Glyoxylate (R00479, EC 4.1.3.1). Catalysed by isocitrate/methylisocitrate lyase: aceA (QHG49_04805).
Step 5: Acetyl-CoA + Glyoxylate <=> (S)-Malate. (S)-Malate + CoA <=> Acetyl-CoA + H2O + Glyoxylate (R00472, EC 2.3.3.9). Catalysed by malate synthase: aceB (QHG49_04810), aceB (QHG49_07510).
Step 6: (S)-Malate <=> Oxaloacetate. Reaction R00342.

[Pyrimidine deoxyribonucleotide biosynthesis, UDP => dTTP (module M00938, complete in this genome)]
Step 1: UDP <=> dUDP. Reaction R02018.
Step 2: dUDP <=> dUTP. ATP + dUDP <=> ADP + dUTP (R02331, EC 2.7.4.6). Catalysed by nucleoside-diphosphate kinase: ndk (QHG49_23205).
Step 3: dUTP <=> dUMP. dUTP + H2O <=> dUMP + Diphosphate (R02100, EC 3.6.1.23). Catalysed by dUTP diphosphatase: dut (QHG49_09380).
Step 4: dUMP <=> dTMP. 5,10-Methylenetetrahydrofolate + dUMP + NADPH + H+ <=> Tetrahydrofolate + dTMP + NADP+ (R06613, EC 2.1.1.148). Catalysed by thymidylate synthase (FAD): thyX (QHG49_10025).
Step 5: dTMP <=> dTDP. ATP + dTMP <=> ADP + dTDP (R02094, EC 2.7.4.9). Catalysed by dTMP kinase: tmk (QHG49_16145).
Step 6: dTDP <=> dTTP. ATP + dTDP <=> ADP + dTTP (R02093, EC 2.7.4.6). Catalysed by nucleoside-diphosphate kinase: ndk.

[Ornithine biosynthesis, glutamate => ornithine (module M00028, complete in this genome)]
Step 1: L-Glutamate <=> N-Acetyl-L-glutamate. Acetyl-CoA + L-Glutamate <=> CoA + N-Acetyl-L-glutamate (R00259, EC 2.3.1.1). Catalysed by glutamate N-acetyltransferase / amino-acid N-acetyltransferase: argJ (QHG49_28290).
Step 2: N-Acetyl-L-glutamate <=> N-Acetyl-L-glutamate 5-phosphate. ATP + N-Acetyl-L-glutamate <=> ADP + N-Acetyl-L-glutamate 5-phosphate (R02649, EC 2.7.2.8). Catalysed by acetylglutamate kinase: argB (QHG49_28295).
Step 3: N-Acetyl-L-glutamate 5-phosphate <=> N-Acetyl-L-glutamate 5-semialdehyde. N-Acetyl-L-glutamate 5-semialdehyde + Orthophosphate + NADP+ <=> N-Acetyl-L-glutamate 5-phosphate + NADPH + H+ (R03443, EC 1.2.1.38). Catalysed by N-acetyl-gamma-glutamyl-phosphate reductase: argC (QHG49_28285).
Step 4: N-Acetyl-L-glutamate 5-semialdehyde <=> N-Acetylornithine. Reaction R02283.
Step 5: N-Acetylornithine <=> L-Ornithine. N-Acetylornithine + L-Glutamate <=> L-Ornithine + N-Acetyl-L-glutamate (R02282, EC 2.3.1.35). Catalysed by glutamate N-acetyltransferase / amino-acid N-acetyltransferase: argJ.

[Pantothenate biosynthesis, valine/L-aspartate => pantothenate (module M00119, complete in this genome)]
Step 1: L-Valine <=> 3-Methyl-2-oxobutanoic acid. Reaction R01214 (QHG49_11035), as in step 5 of module M00019.
Step 2: 3-Methyl-2-oxobutanoic acid <=> 2-Dehydropantoate. 5,10-Methylenetetrahydrofolate + 3-Methyl-2-oxobutanoic acid + H2O <=> Tetrahydrofolate + 2-Dehydropantoate (R01226, EC 2.1.2.11). Catalysed by 3-methyl-2-oxobutanoate hydroxymethyltransferase: panB (QHG49_24855).
Step 3: 2-Dehydropantoate <=> (R)-Pantoate. Reaction R02472.
Step 4: New starting compound: L-Aspartate <=> beta-Alanine. L-Aspartate <=> beta-Alanine + CO2 (R00489, EC 4.1.1.11, 4.1.1.15). Catalysed by aspartate 1-decarboxylase: QHG49_04520; glutamate decarboxylase: QHG49_16050.
Step 5: (R)-Pantoate + beta-Alanine <=> Pantothenate. ATP + (R)-Pantoate + beta-Alanine <=> AMP + Diphosphate + Pantothenate (R02473, EC 6.3.2.1). Catalysed by pantoate--beta-alanine ligase: panC (QHG49_15925).

[Purine degradation, xanthine => urea (module M00546, complete in this genome)]
Step 1: Xanthine <=> Urate. Reaction R02103 or R02107.
Step 2: Urate <=> 5-Hydroxyisourate. Urate + Oxygen + H2O <=> 5-Hydroxyisourate + Hydrogen peroxide (R02106, EC 1.7.3.3). Catalysed by urate oxidase: pucL (QHG49_07605).
